Gut microbiome atlas model msp_0814: Vitamin B6 metabolism
Organism: Lachnoclostridium sp. An138 (metagenomic species pangenome msp_0814)
5 reactions.
The model file names no subsystems; reactions are grouped by the subsystem or pathway that their identifiers have in BiGG, VMH, KEGG or MetaCyc, so a group may be only a fragment of its pathway.

- ATP + Pyridoxal → ADP + Pyridoxal phosphate in the cytosol. ATP:pyridoxal 5'-phosphotransferase (EC 2.7.1.35), no gene assigned.
- 2-Oxoglutarate + 4-(Phosphonooxy)-threonine ⇌ L-Glutamate + 2-Oxo-3-hydroxy-4-phosphobutanoate in the cytosol. O-Phospho-4-hydroxy-L-threonine:2-oxoglutarate aminotransferase (EC 2.6.1.52), no gene assigned.
- H2O + 4-(Phosphonooxy)-threonine → Phosphate + H+ + 4-Hydroxy-L-threonine in the cytosol. O-Phospho-4-hydroxy-L-threonine phospho-lyase (adding water) (EC 4.2.3.1), no gene assigned.
- NAD + 4-(Phosphonooxy)-threonine ⇌ NADH + H+ + 2-Amino-3-oxo-4-phosphonooxybutyrate in the cytosol. NAD-dependent threonine 4-phosphate dehydrogenase (EC 1.1.1.262), no gene assigned.
- H+ + 2-Amino-3-oxo-4-phosphonooxybutyrate → CO2 + 3-Amino-2-oxopropyl phosphate in the cytosol. rxn05116, no gene assigned.